One subsystem of PR_SR_Cellulose (itsamit/BovineGut), a genome-scale metabolic model of an organism or community that the file does not name: 6 reactions and 2 genes.
The model file names no subsystems; reactions are grouped by the subsystem or pathway that their identifiers have in BiGG, VMH, KEGG or MetaCyc, so a group may be only a fragment of its pathway.

reaction | equation | compartment | EC | gene rule | PMID
rxn07875 | Geranial + H2O + NAD ⇌ Geranic acid + NADH + 2 H+ | c0sr | 1.2.1.-, 1.2.1.86 | fig|6666666.1104745.peg.569 | -
rxn07876 | (R)-(+)-Citronellal + H2O + NAD ⇌ Citronellate + NADH + 2 H+ | c0sr | 1.2.1.- | fig|6666666.1104745.peg.569 | -
rxn07885 | (S)-(-)-Citronellal + H2O + NAD ⇌ NADH + 2 H+ + Citronellate | c0sr | 1.2.1.- | fig|6666666.1104745.peg.569 | -
rxn07875 | Geranial + H2O + NAD ⇌ Geranic acid + NADH + 2 H+ | c0pr | 1.2.1.-, 1.2.1.86 | fig|6666666.670881.peg.47 | -
rxn07876 | (R)-(+)-Citronellal + H2O + NAD ⇌ Citronellate + NADH + 2 H+ | c0pr | 1.2.1.- | fig|6666666.670881.peg.47 | -
rxn07885 | (S)-(-)-Citronellal + H2O + NAD ⇌ NADH + 2 H+ + Citronellate | c0pr | 1.2.1.- | fig|6666666.670881.peg.47 | -

Genes: fig|6666666.1104745.peg.569, fig|6666666.670881.peg.47

Subsystem: Geraniol degradation